Pathway: Purine metabolism - Sphingorhabdus sp. SMR4y
KEGG pathway sfla00230
Organism: Sphingorhabdus sp. SMR4y (Prokaryotes > Bacteria > Alphaproteobacteria > Sphingorhabdus)
Genes are placed on KEGG's reference pathway by orthology. The organism may not use every step.
Class: Metabolism > Nucleotide metabolism

## De novo purine biosynthesis, PRPP + glutamine => IMP (module M00048, complete in this genome)
1) 5-Phospho-alpha-D-ribose 1-diphosphate + L-Glutamine => 5-Phosphoribosylamine. 5-Phosphoribosylamine + Diphosphate + L-Glutamate <=> L-Glutamine + 5-Phospho-alpha-D-ribose 1-diphosphate + H2O (R01072, EC 2.4.2.14). Catalysed by amidophosphoribosyltransferase: purF (SPHFLASMR4Y_01229).
2) 5-Phosphoribosylamine => 5'-Phosphoribosylglycinamide. ATP + 5-Phosphoribosylamine + Glycine <=> ADP + Orthophosphate + 5'-Phosphoribosylglycinamide (R04144, EC 6.3.4.13). Catalysed by phosphoribosylamine---glycine ligase: purD (SPHFLASMR4Y_03363).
3) 5'-Phosphoribosylglycinamide => 5'-Phosphoribosyl-N-formylglycinamide. 10-Formyltetrahydrofolate + 5'-Phosphoribosylglycinamide <=> Tetrahydrofolate + 5'-Phosphoribosyl-N-formylglycinamide (R04325, EC 2.1.2.2). Catalysed by phosphoribosylglycinamide formyltransferase 1: purU (SPHFLASMR4Y_01331). Alternatively: Formate + ATP + 5'-Phosphoribosylglycinamide <=> ADP + Orthophosphate + 5'-Phosphoribosyl-N-formylglycinamide (R06974, EC 6.3.1.21). Catalysed by phosphoribosylglycinamide formyltransferase 2: purT (SPHFLASMR4Y_00074).
4) 5'-Phosphoribosyl-N-formylglycinamide => 2-(Formamido)-N1-(5'-phosphoribosyl)acetamidine. ATP + 5'-Phosphoribosyl-N-formylglycinamide + L-Glutamine + H2O <=> ADP + Orthophosphate + 2-(Formamido)-N1-(5'-phosphoribosyl)acetamidine + L-Glutamate (R04463, EC 6.3.5.3). Catalysed by phosphoribosylformylglycinamidine synthase subunit PurS: purS (SPHFLASMR4Y_02832); phosphoribosylformylglycinamidine synthase subunit PurQ / glutaminase: purQ (SPHFLASMR4Y_02831); phosphoribosylformylglycinamidine synthase subunit PurL: purL (SPHFLASMR4Y_01898).
5) 2-(Formamido)-N1-(5'-phosphoribosyl)acetamidine => Aminoimidazole ribotide. ATP + 2-(Formamido)-N1-(5'-phosphoribosyl)acetamidine <=> ADP + Orthophosphate + Aminoimidazole ribotide (R04208, EC 6.3.3.1). Catalysed by phosphoribosylformylglycinamidine cyclo-ligase: purM (SPHFLASMR4Y_01330).
6) Aminoimidazole ribotide => 5-Carboxyamino-1-(5-phospho-D-ribosyl)imidazole. ATP + Aminoimidazole ribotide + HCO3- <=> ADP + Orthophosphate + 5-Carboxyamino-1-(5-phospho-D-ribosyl)imidazole (R07404, EC 6.3.4.18). Catalysed by 5-(carboxyamino)imidazole ribonucleotide synthase: purT (SPHFLASMR4Y_01533).
7) 5-Carboxyamino-1-(5-phospho-D-ribosyl)imidazole <=> 1-(5-Phospho-D-ribosyl)-5-amino-4-imidazolecarboxylate (R07405, EC 5.4.99.18). Catalysed by 5-(carboxyamino)imidazole ribonucleotide mutase: purE (SPHFLASMR4Y_01532).
8) 1-(5-Phospho-D-ribosyl)-5-amino-4-imidazolecarboxylate <=> 1-(5'-Phosphoribosyl)-5-amino-4-(N-succinocarboxamide)-imidazole. ATP + 1-(5-Phospho-D-ribosyl)-5-amino-4-imidazolecarboxylate + L-Aspartate <=> ADP + Orthophosphate + 1-(5'-Phosphoribosyl)-5-amino-4-(N-succinocarboxamide)-imidazole (R04591, EC 6.3.2.6). Catalysed by phosphoribosylaminoimidazole-succinocarboxamide synthase: purC (SPHFLASMR4Y_02835).
9) 1-(5'-Phosphoribosyl)-5-amino-4-(N-succinocarboxamide)-imidazole <=> 1-(5'-Phosphoribosyl)-5-amino-4-imidazolecarboxamide. 1-(5'-Phosphoribosyl)-5-amino-4-(N-succinocarboxamide)-imidazole <=> Fumarate + 1-(5'-Phosphoribosyl)-5-amino-4-imidazolecarboxamide (R04559, EC 4.3.2.2). Catalysed by adenylosuccinate lyase: purB (SPHFLASMR4Y_01200).
10) 1-(5'-Phosphoribosyl)-5-amino-4-imidazolecarboxamide => 1-(5'-Phosphoribosyl)-5-formamido-4-imidazolecarboxamide. 10-Formyltetrahydrofolate + 1-(5'-Phosphoribosyl)-5-amino-4-imidazolecarboxamide <=> Tetrahydrofolate + 1-(5'-Phosphoribosyl)-5-formamido-4-imidazolecarboxamide (R04560, EC 2.1.2.3). Catalysed by phosphoribosylaminoimidazolecarboxamide formyltransferase / IMP cyclohydrolase: purH (SPHFLASMR4Y_01541).
11) 1-(5'-Phosphoribosyl)-5-formamido-4-imidazolecarboxamide <=> IMP. IMP + H2O <=> 1-(5'-Phosphoribosyl)-5-formamido-4-imidazolecarboxamide (R01127, EC 3.5.4.10). Catalysed by phosphoribosylaminoimidazolecarboxamide formyltransferase / IMP cyclohydrolase: purH.

## Adenine ribonucleotide degradation, AMP => Urate (module M00958, complete in this genome)
1) AMP => IMP. Reaction R00181. No gene is listed for this step.
2) IMP => Inosine. IMP + H2O <=> Inosine + Orthophosphate (R01126, EC 3.1.3.5). Catalysed by 5'/3'-nucleotidase: surE (SPHFLASMR4Y_03019).
3) From the substrate of step 1: AMP => Adenosine. AMP + H2O <=> Adenosine + Orthophosphate (R00183, EC 3.1.3.5). Catalysed by 5'/3'-nucleotidase: surE.
4) Adenosine => Inosine. Adenosine + H2O <=> Inosine + Ammonia (R01560, EC 3.5.4.4). Catalysed by purine-nucleoside/S-methyl-5'-thioadenosine phosphorylase / adenosine deaminase: yfiH (SPHFLASMR4Y_01600).
5) Inosine <=> Hypoxanthine. Inosine + Orthophosphate <=> Hypoxanthine + alpha-D-Ribose 1-phosphate (R01863, EC 2.4.2.1). Catalysed by purine-nucleoside/S-methyl-5'-thioadenosine phosphorylase / adenosine deaminase: yfiH.
6) Hypoxanthine => Xanthine. Hypoxanthine + NAD+ + H2O <=> Xanthine + NADH + H+ (R01768, EC 1.17.1.4). Catalysed by xanthine dehydrogenase YagR molybdenum-binding subunit: xdhA (SPHFLASMR4Y_00555); xanthine dehydrogenase YagS FAD-binding subunit: hcrB (SPHFLASMR4Y_00556); xanthine dehydrogenase YagT iron-sulfur-binding subunit: yagT (SPHFLASMR4Y_00557).
7) Xanthine => Urate. Xanthine + NAD+ + H2O <=> Urate + NADH + H+ (R02103, EC 1.17.1.4). Catalysed by xanthine dehydrogenase YagR molybdenum-binding subunit: xdhA; xanthine dehydrogenase YagS FAD-binding subunit: hcrB; xanthine dehydrogenase YagT iron-sulfur-binding subunit: yagT.

## Guanine ribonucleotide biosynthesis, IMP => GDP,GTP (module M00050, complete in this genome)
1) IMP => Xanthosine 5'-phosphate. IMP + NAD+ + H2O <=> Xanthosine 5'-phosphate + NADH + H+ (R01130, EC 1.1.1.205). Catalysed by IMP dehydrogenase: guaB (SPHFLASMR4Y_01245).
2) Xanthosine 5'-phosphate => GMP. ATP + Xanthosine 5'-phosphate + Ammonia <=> AMP + Diphosphate + GMP (R01230, EC 6.3.5.2). Catalysed by GMP synthase (glutamine-hydrolysing): guaA (SPHFLASMR4Y_01918). Alternatively: ATP + Xanthosine 5'-phosphate + L-Glutamine + H2O <=> AMP + Diphosphate + GMP + L-Glutamate (R01231, EC 6.3.5.2). Catalysed by GMP synthase (glutamine-hydrolysing): guaA.
3) GMP <=> GDP. ATP + GMP <=> ADP + GDP (R00332, EC 2.7.4.8). Catalysed by guanylate kinase: gmk (SPHFLASMR4Y_03080).
4) GDP <=> GTP. ATP + GDP <=> ADP + GTP (R00330, EC 2.7.4.6). Catalysed by nucleoside-diphosphate kinase: ndk (SPHFLASMR4Y_01337).

## Adenine ribonucleotide biosynthesis, IMP => ADP,ATP (module M00049, complete in this genome)
1) IMP => N6-(1,2-Dicarboxyethyl)-AMP. GTP + IMP + L-Aspartate <=> GDP + Orthophosphate + N6-(1,2-Dicarboxyethyl)-AMP (R01135, EC 6.3.4.4). Catalysed by adenylosuccinate synthase: purA (SPHFLASMR4Y_02065).
2) N6-(1,2-Dicarboxyethyl)-AMP => AMP. N6-(1,2-Dicarboxyethyl)-AMP <=> Fumarate + AMP (R01083, EC 4.3.2.2). Catalysed by adenylosuccinate lyase: purB.
3) AMP <=> ADP. ATP + AMP <=> 2 ADP (R00127, EC 2.7.4.3). Catalysed by adenylate kinase: adk (SPHFLASMR4Y_01415).
4) ADP <=> ATP. ATP + NDP <=> ADP + Nucleoside triphosphate (R00331, EC 2.7.4.6). Catalysed by nucleoside-diphosphate kinase: ndk.

## Deoxyribonucleotide biosynthesis, ADP/GDP/CDP/UDP => dATP/dGTP/dCTP/dUTP (module M00053, complete in this genome)
1) ADP => dADP. dADP + Thioredoxin disulfide + H2O <=> Thioredoxin + ADP (R02017, EC 1.17.4.1). Catalysed by ribonucleoside-diphosphate reductase alpha chain: nrdZ (SPHFLASMR4Y_03398); ribonucleoside-diphosphate reductase beta chain: nrdB (SPHFLASMR4Y_03400).
2) dADP <=> dATP. ATP + dADP <=> ADP + dATP (R01137, EC 2.7.4.6). Catalysed by nucleoside-diphosphate kinase: ndk.
3) New starting compound: GDP => dGDP. dGDP + Thioredoxin disulfide + H2O <=> GDP + Thioredoxin (R02019, EC 1.17.4.1). Catalysed by ribonucleoside-diphosphate reductase alpha chain: nrdZ; ribonucleoside-diphosphate reductase beta chain: nrdB.
4) dGDP <=> dGTP. ATP + dGDP <=> ADP + dGTP (R01857, EC 2.7.4.6). Catalysed by nucleoside-diphosphate kinase: ndk.
5) New starting compound: CDP => dCDP. dCDP + Thioredoxin disulfide + H2O <=> Thioredoxin + CDP (R02024, EC 1.17.4.1). Catalysed by ribonucleoside-diphosphate reductase alpha chain: nrdZ; ribonucleoside-diphosphate reductase beta chain: nrdB.
6) dCDP => dCTP. ATP + dCDP <=> ADP + dCTP (R02326, EC 2.7.4.6). Catalysed by nucleoside-diphosphate kinase: ndk.
7) New starting compound: UDP => dUDP. dUDP + Thioredoxin disulfide + H2O <=> Thioredoxin + UDP (R02018, EC 1.17.4.1). Catalysed by ribonucleoside-diphosphate reductase alpha chain: nrdZ; ribonucleoside-diphosphate reductase beta chain: nrdB.
8) dUDP => dUTP. ATP + dUDP <=> ADP + dUTP (R02331, EC 2.7.4.6). Catalysed by nucleoside-diphosphate kinase: ndk.

## Guanine ribonucleotide degradation, GMP => Urate (module M00959, partly present)
1) GMP => Guanosine. GMP + H2O <=> Guanosine + Orthophosphate (R01227, EC 3.1.3.5). Catalysed by 5'/3'-nucleotidase: surE.
2) Guanosine <=> Guanine. Guanosine + Orthophosphate <=> Guanine + alpha-D-Ribose 1-phosphate (R02147, EC 2.4.2.1). Catalysed by purine-nucleoside/S-methyl-5'-thioadenosine phosphorylase / adenosine deaminase: yfiH.
3) Guanine => Xanthine. Reaction R01676. No gene is listed for this step.
4) Xanthine => Urate. Reaction R02103 (xdhA, hcrB, yagT), as in step 7 of module M00958.

## Further reactions
* D-Ribose 5-phosphate => 5-Phospho-alpha-D-ribose 1-diphosphate. ATP + D-Ribose 5-phosphate <=> AMP + 5-Phospho-alpha-D-ribose 1-diphosphate (R01049, EC 2.7.6.1). Catalysed by ribose-phosphate pyrophosphokinase: prs (SPHFLASMR4Y_02409).
* 1-(5'-Phosphoribosyl)-5-amino-4-imidazolecarboxamide <=> 5-Amino-4-imidazolecarboxyamide. 1-(5'-Phosphoribosyl)-5-amino-4-imidazolecarboxamide + Diphosphate <=> 5-Amino-4-imidazolecarboxyamide + 5-Phospho-alpha-D-ribose 1-diphosphate (R04378, EC 2.4.2.7). Catalysed by adenine phosphoribosyltransferase: apt (SPHFLASMR4Y_02004).
* AMP => Adenine. AMP + H2O <=> Adenine + D-Ribose 5-phosphate (R00182, EC 3.2.2.4). Catalysed by AMP nucleosidase: amn (SPHFLASMR4Y_01818).
* dAMP <=> dADP. ATP + dAMP <=> ADP + dADP (R01547, EC 2.7.4.3). Catalysed by adenylate kinase: adk.
* dAMP <=> Deoxyadenosine. dAMP + H2O <=> Deoxyadenosine + Orthophosphate (R02088, EC 3.1.3.5). Catalysed by 5'/3'-nucleotidase: surE.
* AMP <=> Adenine. AMP + Diphosphate <=> Adenine + 5-Phospho-alpha-D-ribose 1-diphosphate (R00190, EC 2.4.2.7). Catalysed by adenine phosphoribosyltransferase: apt.
* Adenosine <=> Adenine. Adenosine + Orthophosphate <=> Adenine + alpha-D-Ribose 1-phosphate (R01561, EC 2.4.2.1). Catalysed by purine-nucleoside/S-methyl-5'-thioadenosine phosphorylase / adenosine deaminase: yfiH.
* Xanthosine 5'-phosphate => Xanthosine. Xanthosine 5'-phosphate + H2O <=> Xanthosine + Orthophosphate (R02719, EC 3.1.3.5). Catalysed by 5'/3'-nucleotidase: surE.
* (S)-Allantoin <=> (R)(-)-Allantoin (R03925, EC 5.1.99.3). Catalysed by allantoin racemase: SPHFLASMR4Y_02573.
* (S)-Ureidoglycolate <=> Urea + Glyoxylate. (S)-Ureidoglycolate <=> Glyoxylate + Urea (R00776, EC 4.3.2.3). Catalysed by ureidoglycolate lyase: allA (SPHFLASMR4Y_02576).
* ATP => AMP. ATP + H2O <=> AMP + Diphosphate (R00087, EC 3.6.1.9). Catalysed by nucleoside triphosphate diphosphatase: mazG (SPHFLASMR4Y_00774).
* ATP => 3',5'-Cyclic AMP. ATP <=> 3',5'-Cyclic AMP + Diphosphate (R00089, EC 4.6.1.1). Catalysed by adenylate cyclase: cyaA (SPHFLASMR4Y_00018).
* 3',5'-Cyclic AMP => AMP. 3',5'-Cyclic AMP + H2O <=> AMP (R00191, EC 3.1.4.53). Catalysed by 3',5'-cyclic-AMP phosphodiesterase: cpdA (SPHFLASMR4Y_01811).
* dGTP => dGMP. dGTP + H2O <=> dGMP + Diphosphate (R01855, EC 3.6.1.-). Catalysed by XTP/dITP diphosphohydrolase: SPHFLASMR4Y_00155.
* dGMP <=> Deoxyguanosine. dGMP + H2O <=> Deoxyguanosine + Orthophosphate (R01968, EC 3.1.3.5). Catalysed by 5'/3'-nucleotidase: surE.
* dGMP <=> dGDP. ATP + dGMP <=> ADP + dGDP (R02090, EC 2.7.4.8). Catalysed by guanylate kinase: gmk.
* N6-Succino-2-amino-2'-deoxyadenylate => dZMP. N6-Succino-2-amino-2'-deoxyadenylate <=> dZMP + Fumarate (R12851, EC 4.3.2.2). Catalysed by adenylosuccinate lyase: purB.
* dZMP => dZDP. dZMP + ATP <=> dZDP + ADP (R12852, EC 2.7.4.8). Catalysed by guanylate kinase: gmk.
* dZDP => dZTP. dZDP + ATP <=> dZTP + ADP (R12853, EC 2.7.4.6). Catalysed by nucleoside-diphosphate kinase: ndk.
* dGTP => Deoxyguanosine. dGTP + H2O <=> Deoxyguanosine + Triphosphate (R01856, EC 3.1.5.1). Catalysed by dGTPase: dgt (SPHFLASMR4Y_00098).
* GTP => GMP. GTP + H2O <=> GMP + Diphosphate (R00426, EC 3.6.1.9). Catalysed by nucleoside triphosphate diphosphatase: mazG.
* GTP => Guanosine 3'-diphosphate 5'-triphosphate. ATP + GTP <=> AMP + Guanosine 3'-diphosphate 5'-triphosphate (R00429, EC 2.7.6.5). Catalysed by GTP diphosphokinase / guanosine-3',5'-bis(diphosphate) 3'-diphosphatase: rsh (SPHFLASMR4Y_01970).
* Guanosine 3'-diphosphate 5'-triphosphate <=> Guanosine 3',5'-bis(diphosphate). Guanosine 3'-diphosphate 5'-triphosphate + H2O <=> Guanosine 3',5'-bis(diphosphate) + Orthophosphate (R03409, EC 3.6.1.11, 3.6.1.40). Catalysed by exopolyphosphatase / guanosine-5'-triphosphate,3'-diphosphate pyrophosphatase: ppx (SPHFLASMR4Y_00537), gppA (SPHFLASMR4Y_01326).
* Guanosine 3',5'-bis(diphosphate) <=> GDP. Guanosine 3',5'-bis(diphosphate) + H2O <=> GDP + Diphosphate (R00336, EC 3.1.7.2). Catalysed by GTP diphosphokinase / guanosine-3',5'-bis(diphosphate) 3'-diphosphatase: rsh.
* GTP => 3',5'-Cyclic GMP. GTP <=> 3',5'-Cyclic GMP + Diphosphate (R00434, EC 4.6.1.1). Catalysed by adenylate cyclase: cyaA.
* IDP <=> ITP. ATP + IDP <=> ADP + ITP (R00722, EC 2.7.4.6). Catalysed by nucleoside-diphosphate kinase: ndk.
* ITP => IMP. ITP + H2O <=> IMP + Diphosphate (R00720, EC 3.6.1.66). Catalysed by XTP/dITP diphosphohydrolase: SPHFLASMR4Y_00155; nucleoside triphosphate diphosphatase: mazG.
* ADP-ribose => D-Ribose 5-phosphate. ADP-ribose + H2O <=> AMP + D-Ribose 5-phosphate (R01054, EC 3.6.1.13, 3.6.1.-). Catalysed by ADP-ribose diphosphatase: act (SPHFLASMR4Y_01356).
* XTP => Xanthosine 5'-phosphate. XTP + H2O <=> Xanthosine 5'-phosphate + Diphosphate (R02720, EC 3.6.1.66). Catalysed by XTP/dITP diphosphohydrolase: SPHFLASMR4Y_00155.
* dIDP <=> dITP. ATP + dIDP <=> ADP + dITP (R03530, EC 2.7.4.6). Catalysed by nucleoside-diphosphate kinase: ndk.
* dITP => 2'-Deoxyinosine 5'-phosphate. dITP + H2O <=> 2'-Deoxyinosine 5'-phosphate + Diphosphate (R03531, EC 3.6.1.66). Catalysed by XTP/dITP diphosphohydrolase: SPHFLASMR4Y_00155.
* 3'-AMP => Adenosine. 3'-AMP + H2O <=> Adenosine + Orthophosphate (R01562, EC 3.1.3.6). Catalysed by 5'/3'-nucleotidase: surE.
* Guanosine 3'-phosphate => Guanosine. Guanosine 3'-phosphate + H2O <=> Guanosine + Orthophosphate (R02148, EC 3.1.3.6). Catalysed by 5'/3'-nucleotidase: surE.
* Sulfate => Adenylyl sulfate. ATP + Sulfate <=> Diphosphate + Adenylyl sulfate (R00529, EC 2.7.7.4). Catalysed by bifunctional enzyme CysN/CysC: tuf (SPHFLASMR4Y_00221); sulfate adenylyltransferase subunit 2: cysD (SPHFLASMR4Y_00220).
* Adenylyl sulfate => 3'-Phosphoadenylyl sulfate. ATP + Adenylyl sulfate <=> ADP + 3'-Phosphoadenylyl sulfate (R00509, EC 2.7.1.25). Catalysed by bifunctional enzyme CysN/CysC: tuf.

## Modules complete in this genome
* De novo purine biosynthesis, PRPP + glutamine => IMP (M00048)
* Adenine ribonucleotide biosynthesis, IMP => ADP,ATP (M00049)
* Guanine ribonucleotide biosynthesis, IMP => GDP,GTP (M00050)
* Deoxyribonucleotide biosynthesis, ADP/GDP/CDP/UDP => dATP/dGTP/dCTP/dUTP (M00053)
* PRPP biosynthesis, ribose-5P => PRPP (M00005)
* Adenine ribonucleotide degradation, AMP => Urate (M00958)
